KBase model GCF_000011645.1: Peptidoglycan biosynthesis
Organism: Bacillus licheniformis DSM 13 = ATCC 14580
7 reactions and 5 genes.
The model file names no subsystems; reactions are grouped by the subsystem or pathway that their identifiers have in BiGG, VMH, KEGG or MetaCyc, so a group may be only a fragment of its pathway.

- H2O + Bactoprenyl diphosphate -> Phosphate + 2 H+ + Undecaprenylphosphate in the cytosol. Undecaprenyl-diphosphate phosphohydrolase (EC 3.6.1.27), encoded by TRNA_RS27540 and TRNA_RS37750.
- Undecaprenylphosphate + UDPMurAc(oyl-L-Ala-D-gamma-Glu-L-Lys-D-Ala-D-Ala) <-> UMP + MurAc(oyl-L-Ala-D-gamma-Glu-L-Lys-D-Ala-D-Ala)-diphospho- undecaprenol in the cytosol. UDPMurAc(oyl-L-Ala-D-gamma-Glu-L-Lys-D-Ala-D-Ala):undecaprenyl-phosphate phospho-N-acetylmuramoyl-pentapeptide-transferase (EC 2.7.8.13), encoded by TRNA_RS30100.
- Undecaprenylphosphate + UDP-N-acetylmuramoyl-L-alanyl-D-glutamyl-6-carboxy-L-lysyl-D-alanyl- D-alanine <-> UMP + Undecaprenyl-diphospho-N-acetylmuramoyl-L-alanyl-D-glutamyl-meso-2-6-diaminopimeloyl-D-alanyl-D-alanine in the cytosol. UDP-N-acetylmuramoyl-L-alanyl-gamma-D-glutamyl-meso-2,6-diaminopimeloyl-D-alanyl-D-alanine:undecaprenyl-phosphate phospho-N-acetylmuramoyl-pentapeptide-transferase (EC 2.7.8.13), encoded by TRNA_RS30100.
- UDP-N-acetylglucosamine + Undecaprenyl-diphospho-N-acetylmuramoyl-L-alanyl-D-glutamyl-meso-2-6-diaminopimeloyl-D-alanyl-D-alanine <-> UDP + Undecaprenyl-diphospho-N-acetylmuramoyl--N-acetylglucosamine-L-ala-D-glu-meso-2-6-diaminopimeloyl-D-ala-D-ala in the cytosol. UDP-N-acetyl-D-glucosamine:undecaprenyl-diphospho-N-acetylmuramoyl-L-alanyl-gamma-D-glutamyl-meso-2,6-diaminopimeloyl-D-alanyl-D-alanine 4-beta-N-acetylglucosaminlytransferase (EC 2.4.1.227), encoded by TRNA_RS30115.
- ATP + NH3 + Undecaprenyl-diphospho-N-acetylmuramoyl--N-acetylglucosamine-L-ala-D-glu-meso-2-6-diaminopimeloyl-D-ala-D-ala -> ADP + Phosphate + H+ + Undecaprenyl-diphospho-N-acetylmuramoyl-(N-acetylglucosamine)-L-alanyl-D-glutaminyl-meso-2,6-diaminopimeloyl-D-alanyl-D-alanine in the cytosol. Undecaprenyl-diphospho-N-acetylmuramoyl-(N-acetylglucosamine)- (EC 6.3.1.2), encoded by TRNA_RS31370.
- UDP-N-acetylglucosamine + MurAc(oyl-L-Ala-D-gamma-Glu-L-Lys-D-Ala-D-Ala)-diphospho- undecaprenol <-> UDP + Undecaprenyl-diphospho-N-acetylmuramoyl-(N-acetylglucosamine)-L-alanyl-gamma-D-glutamyl-L-lysyl-D-alanyl-D-alanine in the cytosol. UDP-N-acetyl-D-glucosamine:N-acetyl-alpha-D-muramyl(oyl-L-Ala-gamma-D-Glu-L-Lys-D-Ala-D-Ala)-diphosphoundecaprenol 4-beta-N-acetylglucosaminlytransferase (EC 2.4.1.227), encoded by TRNA_RS30115.
- ATP + NH3 + Undecaprenyl-diphospho-N-acetylmuramoyl-(N-acetylglucosamine)-L-alanyl-gamma-D-glutamyl-L-lysyl-D-alanyl-D-alanine -> ADP + Phosphate + H+ + Undecaprenyl-diphospho-N-acetylmuramoyl-(N-acetylglucosamine)-L-alanyl-D-isoglutaminyl-L-lysyl-D-alanyl-D-alanine in the cytosol. Undecaprenyl-diphospho-N-acetylmuramoyl-(N-acetylglucosamine)-L-alanyl-gamma-D-glutamyl-L-lysyl-D-alanyl-D-alanine:ammonia ligase (ADP-forming) (EC 6.3.5.-), encoded by TRNA_RS31370.

Genes: TRNA_RS30115, TRNA_RS30100, TRNA_RS31370, TRNA_RS27540, TRNA_RS37750